One subsystem of Generated by homology with MetaCyc database (JunGeng/Microbiota-D3), a genome-scale metabolic model of Bilophila wadsworthia ATCC 49260: 7 reactions and 13 genes.

reaction | equation | compartment | EC | gene rule | PMID
acetate kinase | acetate + ATP <-> acetyl phosphate + ADP | system | 2.7.2.1 | WP_005027014.1 or WCP94_RS14875 | -
glycine reductase | glycine + H+ + phosphate + Red-Thioredoxin -> acetyl phosphate + ammonium + Ox-Thioredoxin + H2O | system | 1.21.4.2 | WP_029434749.1 or WP_029434750.1 or WP_081847469.1 | -
hypoxanthine hydroxylase;hypoxanthine dehydrogenase | hypoxanthine + NAD+ + H2O -> NADH + H+ + xanthine | system | 1.17.1.4 | WP_005027384.1 or WP_005028774.1 or WP_005028775.1 or WP_029436420.1 | -
xanthine:NAD+ oxidoreductase;xanthine dehydrogenase | NAD+ + H2O + xanthine <-> NADH + H+ + urate | system | 1.17.1.4 | WP_005027384.1 or WP_005028774.1 or WP_005028775.1 or WP_029436420.1 | -
methenyl tetrahydrofolate cyclohydrolase;methenyltetrahydrofolate cyclohydrolase;5,10-methenyltetrahydrofolate 5-hydrolase (decyclizing);5,10-methenyl-tetrahydropteroyl-[gamma-Glu] 5-hydrolase (decyclizing) | 5-10-METHENYL-THF-GLU-N + H2O <-> FORMYL-THF-GLU-N + H+ | system | 3.5.4.9 | WP_005029330.1 or WP_029436746.1 | -
10-formyltetrahydrofolate hydrolase;formyltetrahydrofolate deformylase | FORMYL-THF-GLU-N + H2O -> formate + H+ + H4PteGlun | system | 3.5.1.10 | WP_029436148.1 | -
NAD-dependent formate dehydrogenase;NAD+-dependent formate dehydrogenase | formate + NAD+ <-> CO2 + NADH | system | 1.17.1.9 | WP_029435591.1 | -

Genes: WP_005027384.1, WP_005028774.1, WP_005028775.1, WP_029436420.1, WP_029436148.1, WP_005027014.1, WCP94_RS14875, WP_029434749.1, WP_029434750.1, WP_081847469.1, WP_029435591.1, WP_005029330.1, WP_029436746.1

Subsystem: purine nucleobases degradation I (anaerobic)